Glyoxylate Metabolism in Bacillus andreraoultii
Subsystem of EMBL GEMs Bacillus andreraoultii, a genome-scale metabolic model of Bacillus andreraoultii. It holds 3 reactions and 3 genes.
The model file names no subsystems; reactions are grouped by the subsystem or pathway that their identifiers have in BiGG, VMH, KEGG or MetaCyc, so a group may be only a fragment of its pathway.

1. Glycerate kinase (GLYCK), EC 2.7.1.31
   ATP + (R)-Glycerate -> 3-Phospho-D-glycerate + ADP + H+  (cytosol)
   Genes: WP_033827598.1 or WP_050632164.1

2. Glycolate dehydrogenase (NAD) (GLYCLTDx), EC 1.1.1.79
   Glyoxylate + H+ + NADH -> Glycolate + NAD+  (cytosol)
   Genes: WP_033827989.1

3. Glycolate dehydrogenase (NADP) (GLYCLTDy), EC 1.1.1.79
   Glyoxylate + H+ + NADPH -> Glycolate + NADP+  (cytosol)
   Genes: WP_033827989.1